Oxidative Phosphorylation (SMP0435877)

Organism: Escherichia coli (strain ATCC 8739 / DSM 1576 / Crooks)
Category: Metabolite Pathway / Metabolic
Propagated by homology from SMP0000936

Summary
The process of oxidative phosphorylation involves multiple interactions of ubiquinone with succinic acid, resulting in a fumaric acid and ubiquinol. Ubiquinone interacts with succinic acid through a succinate:quinone oxidoreductase resulting in a fumaric acid an ubiquinol. This enzyme has various cofactors, ferroheme b, 2FE-2S, FAD, and 3Fe-4S iron-sulfur cluster. Then 2 ubiquinol interact with oxygen and 4 hydrogen ion through a cytochrome bd-I terminal oxidase resulting in a 4 hydrogen ion transferred into the periplasmic space, 2 water returned into the cytoplasm and 2 ubiquinone, which stay in the inner membrane. The ubiquinone interacts with succinic acid through a succinate:quinone oxidoreductase resulting in a fumaric acid an ubiquinol. Then 2 ubiquinol interacts with oxygen and 4 hydrogen ion through a cytochrome bd-II terminal oxidase resulting in a 4 hydrogen ion transferred into the periplasmic space, 2 water returned into the cytoplasm and 2 ubiquinone, which stay in the inner membrane. The ubiquinone interacts with succinic acid through a succinate:quinone oxidoreductase resulting in a fumaric acid an ubiquinol. The 2 ubiquinol interact with oxygen and 8 hydrogen ion through a cytochrome bo terminal oxidase resulting in a 8 hydrogen ion transferred into the periplasmic space, 2 water returned into the cytoplasm and 2 ubiquinone, which stays in the inner membrane. The ubiquinone then interacts with 5 hydrogen ion through a NADH dependent ubiquinone oxidoreductase I resulting in NAD, hydrogen ion released into the periplasmic space and an ubiquinol. The ubiquinol is then processed reacting with oxygen, and 4 hydrogen through a ion cytochrome bd-I terminal oxidase resulting in 4 hydrogen ions released into the periplasmic space, 2 water molecules into the cytoplasm and 2 ubiquinones. The ubiquinone then interacts with 5 hydrogen ion through a NADH dependent ubiquinone oxidoreductase I resulting in NAD, hydrogen ion released into the periplasmic space and an ubiquinol. The 2 ubiquinol interact with oxygen and 8 hydrogen ion through a cytochrome bo terminal oxidase resulting in a 8 hydrogen ion transferred into the periplasmic space, 2 water returned into the cytoplasm and 2 ubiquinone, which stays in the inner membrane.

References
PMID 6383359, PMID 8905232, PMID 9278503, PMID 2843510, PMID 16738553